GCA_000165735.1 (dienerlab/2026_strain_course): (S)-lactate fermentation to propanoate, acetate and hydrogen
Organism: an organism or community that the file does not name
15 reactions and 8 genes.

reaction | equation | compartment | EC | gene rule | PMID
rxn00173_c0: acetyl-CoA:phosphate acetyltransferase | Phosphate + Acetyl-CoA ⇌ CoA + Acetylphosphate | cytosol | 2.3.1.8 | GL538209_1_39 | -
rxn00225_c0: ATP:acetate phosphotransferase | ATP + Acetate ⇌ ADP + Acetylphosphate | cytosol | 2.7.2.1 | GL538208_1_763 | -
rxn00499_c0: (S)-Lactate:NAD+ oxidoreductase | NAD + L-Lactate ⇌ H+ + Pyruvate + NADH | cytosol | 1.1.1.27 | GL538177_1_4 or GL538191_1_1 | -
rxn00250_c0: Pyruvate:carbon-dioxide ligase (ADP-forming) | Pyruvate + ATP + H2CO3 → Phosphate + H+ + ADP + Oxaloacetate | cytosol | 6.4.1.1 | GL538209_1_6 | -
rxn00799_c0: (S)-malate hydro-lyase (fumarate-forming) | L-Malate ⇌ H2O + Fumarate | cytosol | 4.2.1.2 | GL538208_1_277 | -
rxn08527_c0: fumarate reductase | Fumarate + Menaquinol 8 → Succinate + Menaquinone 8 | cytosol | 1.3.5.1 | - | -
rxn09272_c0: fumarate reductase complex (i.e. FRD, involved in anaerobic respiration, repressed in aerobic respiration) | Succinate + Ubiquinone-8 → Fumarate + Ubiquinol-8 | cytosol | 1.3.5.1 | - | -
rxn08528_c0: fumarate reductase | Fumarate + 2-Demethylmenaquinol 8 → Succinate + 2-Demethylmenaquinone 8 | cytosol | 1.3.5.1 | - | -
rxn09417_c0: Succinic dehydrogenase | Succinate + Ubiquinone-6 → Fumarate + Ubiquinol-6 | cytosol | 1.3.5.1 | - | -
rxn10619_c0: fumarate reductase | Fumarate + Menaquinol6 → Succinate + Menaquinone6 | cytosol | 1.3.5.1 | - | -
rxn13706_c0: succinate dehydrogenase (menaquinol 7:0 proton) | Fumarate [cytosol] + mql7 [extracellular space] ⇌ Succinate [cytosol] + Menaquinone 7 [extracellular space] | several | 1.3.5.1 | - | -
rxn13707_c0: succinate dehydrogenase (methylmenaquinol 7: 0proton) | Fumarate [cytosol] + methymenaquinol 7 [extracellular space] → Succinate [cytosol] + methylmenaquinone 7 [extracellular space] | several | 1.3.5.1 | - | -
rxn00985_c0: ATP:propanoate phosphotransferase | ATP + Propionate ⇌ ADP + Propionyl phosphate | cytosol | 2.7.2.15, 2.7.2.1 | GL538208_1_763 | -
rxn02228_c0: 3-Mercaptolactate:NAD+ oxidoreductase | NAD + 3-Mercaptolactate ⇌ H+ + NADH + Mercaptopyruvate | cytosol | 1.1.1.27 | GL538177_1_4 or GL538191_1_1 | -
rxn15539_c0: methylmalonyl-CoA carboxy-lyase | H+ + L-methylmalonyl-CoA → CO2 + Propionyl-CoA | cytosol | 4.1.1.9 | GL538208_1_771 or GL538181_1_27 | -